De Novo Triacylglycerol Biosynthesis TG(16:1(9Z)/22:0/20:2(11Z,14Z)) (PW161007)

Organism: Bos taurus
Category: Metabolic
Propagated by homology from PW033817

Reactions among these elements:
1. Dihydroxyacetone phosphate + NADH => Glycerol 3-phosphate + NAD; enzyme: Glycerol-3-phosphate dehydrogenase [NAD(+)], cytoplasmic (GPD1)
2. Palmitoleyl-CoA + Glycerol 3-phosphate => Coenzyme A + LysoPA(16:1(9Z)/0:0); enzyme: Glycerol-3-phosphate acyltransferase (GNPAT), glycerol-3-phosphate acyltransferase
3. LysoPA(16:1(9Z)/0:0) + Docosanoyl-CoA => Coenzyme A + PA(16:1(9Z)/22:0); enzyme: 1-Acyl-sn-glycerol-3-phosphate acyltransferase (AGPAT1)
4. PA(16:1(9Z)/22:0) + Water => DG(16:1(9Z)/22:0/0:0) + Phosphate; enzyme: Phosphatidate phosphatase
5. DG(16:1(9Z)/22:0/0:0) + Eicosadienoyl-CoA => TG(16:1(9Z)/22:0/20:2(11Z,14Z)) + Coenzyme A; enzyme: Diacylglycerol O-acyltransferase

Proteins:
Glycerol-3-phosphate dehydrogenase [NAD(+)], cytoplasmic (GPD1, Q5EA88)

Metabolites:
Coenzyme A; DG(16:1(9Z)/22:0/0:0); Dihydroxyacetone phosphate; Docosanoyl-CoA; Eicosadienoyl-CoA; Glycerol 3-phosphate; Hydrogen Ion; LysoPA(16:1(9Z)/0:0); NAD; NADH; PA(16:1(9Z)/22:0); Palmitoleyl-CoA; Phosphate; TG(16:1(9Z)/22:0/20:2(11Z,14Z)); Water

Description:
A triglyceride (TG, triacylglycerol, TAG, or triacylglyceride) is an ester derived from glycerol and three fatty acids. Triglycerides are the main constituents of body fat in humans and other animals, as well as vegetable fat. They are also present in the blood to enable the bidirectional transference of adipose fat and blood glucose from the liver, and are a major component of human skin oils. (Wikipedia) De novo biosynthesis of triglycerides is also known as the phosphatidic acid pathway, and it is mainly associated with the liver and adipose tissue. All membrane-localized enzymes are coloured dark green in the image. First, dihydroxyacetone phosphate (or glycerone phosphate) from glycolysis is used by the cytosolic enzyme glycerol-3-phosphate dehydrogenase [NAD(+)] to synthesize sn-glycerol 3-phosphate. Second, the mitochondrial outer membrane enzyme glycerol-3-phosphate acyltransferase esterifies an acyl-group to the sn-1 position of sn-glycerol 3-phosphate to form 1-acyl-sn-glycerol 3-phosphate (lysophosphatidic acid or LPA). The next three steps are localized to the endoplasmic reticulum membrane. The enzyme 1-acyl-sn-glycerol-3-phosphate acyltransferase converts LPA into phosphatidic acid (1,2-diacyl-sn-glycerol 3-phosphate) by esterifying an acyl-group to the sn-2 position of the glycerol backbone. Next, magnesium-dependent phosphatidate phosphatase catalyzes the conversion of phosphatidic acid into diacylglycerol. Last, the enzyme diacylglycerol O-acyltransferase synthesizes triacylglycerol from diacylglycerol and a fatty acyl-CoA.